One subsystem of GCF_001457615_Pseud (hariszaf/metabolic_toy_model), a genome-scale metabolic model of an organism or community that the file does not name: 7 reactions and 5 genes.
The model file names no subsystems; reactions are grouped by the subsystem or pathway that their identifiers have in BiGG, VMH, KEGG or MetaCyc, so a group may be only a fragment of its pathway.

- Acetoacetate + ATP + Coenzyme A -> Acetoacetyl-CoA + AMP + Diphosphate in the cytosol. Acetoacetyl-CoA:acetate CoA-transferase (EC 6.2.1.16), encoded by NZ_LN831024_1_3050. Rhea 16117, 16118; KEGG R01357; MetaNetX MNXR95136.
- ATP + Coenzyme A + Propionate (n-C3:0) -> AMP + Propanoyl-CoA + Diphosphate in the cytosol. Acetyl-CoA synthase (propionate) (EC 6.2.1.17), encoded by NZ_LN831024_1_1394. MetaNetX MNXR95222.
- Coenzyme A + Propionyladenylate <-> AMP + Propanoyl-CoA in the cytosol. PACPT_1, encoded by NZ_LN831024_1_2449.
- ATP + Bicarbonate + Propanoyl-CoA -> ADP + H+ + (S)-Methylmalonyl-CoA + Phosphate in the cytosol. Propionyl-CoA carboxylase (EC 6.4.1.3), encoded by NZ_LN831024_1_2094. Rhea 23720, 23721; KEGG R01859; MetaNetX MNXR103100.
- Flavin adenine dinucleotide oxidized + Propanoyl-CoA <-> Flavin adenine dinucleotide reduced + Propenoyl-CoA in the cytosol. PPNDH2, encoded by NZ_LN831024_1_4358.
- ATP + Propionate (n-C3:0) <-> Propionyladenylate + Diphosphate in the cytosol. APAT_1, encoded by NZ_LN831024_1_2449.
- Coenzyme A + (S)-Methylmalonate semialdehyde + Nicotinamide adenine dinucleotide -> CO2 + Nicotinamide adenine dinucleotide - reduced + Propanoyl-CoA in the cytosol. (S)-Methylmalonate semialdehyde:NAD+ oxidoreductase (CoA-propanoylating) (EC 1.2.1.27), encoded by NZ_LN831024_1_4358. Rhea 31047, 31048; KEGG R00935; MetaNetX MNXR101666.

Subsystem: Propanoate metabolism